One subsystem of Lactobacillus plantarum strain LP2 (Tjmoutinho/Lactobacillus), a genome-scale metabolic model of Lactiplantibacillus plantarum: 10 reactions and 11 genes.
The model file names no subsystems; reactions are grouped by the subsystem or pathway that their identifiers have in BiGG, VMH, KEGG or MetaCyc, so a group may be only a fragment of its pathway.

1. sn-Glycero-3-phosphocholine glycerophosphohydrolase, EC 3.1.4.2, 3.1.4.46
   H2O + Glycerophosphocholine => H+ + Glycerol-3-phosphate + Choline  (cytosol)
   Genes: 1590_._467_._peg_._1121 or 1590_._467_._peg_._1300 or 1590_._467_._peg_._2251

2. sn-Glycerol-3-phosphate:oxygen 2-oxidoreductase, EC 1.1.3.21
   O2 + Glycerol-3-phosphate => H2O2 + Glycerone-phosphate  (cytosol)
   Genes: 1590_._467_._peg_._328

3. sn-Glycerol-3-phosphate:NADP+ 2-oxidoreductase, EC 1.1.1.94
   NADP + Glycerol-3-phosphate <=> NADPH + H+ + Glycerone-phosphate  (cytosol)
   Genes: 1590_._467_._peg_._596 or 1590_._467_._peg_._596

4. sn-Glycerol-3-phosphate:NAD+ 2-oxidoreductase, EC 1.1.1.8, 1.1.1.94
   NAD + Glycerol-3-phosphate <=> NADH + H+ + Glycerone-phosphate  (cytosol)
   Genes: 1590_._467_._peg_._596 or 1590_._467_._peg_._596

5. Acyl-CoA:glycerone-phosphate O-acyltransferase, EC 2.3.1.42
   Glycerone-phosphate + Acyl-CoA <=> CoA + Acylglycerone phosphate  (cytosol)
   Genes: 1590_._467_._peg_._2216

6. sn-Glycero-3-phosphoethanolamine glycerophosphohydrolase, EC 3.1.4.2, 3.1.4.46
   H2O + Glycerophosphoethanolamine <=> H+ + Glycerol-3-phosphate + Aminoethanol  (cytosol)
   Genes: 1590_._467_._peg_._1121 or 1590_._467_._peg_._1300 or 1590_._467_._peg_._2251

7. CTP:sn-glycerol-3-phosphate cytidylyltransferase, EC 2.7.7.39
   CTP + Glycerol-3-phosphate <=> PPi + CDPglycerol  (cytosol)
   Genes: 1590_._467_._peg_._1058 or 1590_._467_._peg_._994

8. ethanolamine ammonia-lyase (acetaldehyde-forming), EC 4.3.1.7
   Aminoethanol <=> NH3 + Acetaldehyde  (cytosol)
   Genes: 1590_._467_._peg_._2846

9. ATP:choline phosphotransferase, EC 2.7.1.32
   ATP + Choline <=> ADP + H+ + Phosphocholine  (cytosol)
   Genes: 1590_._467_._peg_._1443

10. CTP:ethanolamine-phosphate cytidylyltransferase, EC 2.7.7.14
   CTP + Phosphoethanolamine <=> PPi + CDPethanolamine  (cytosol)
   Genes: 1590_._467_._peg_._1259

Subsystem: Glycerophospholipid metabolism